Organism: Saccharomyces cerevisiae
Category: Metabolite Pathway / Metabolic

## Description
The biosynthesis of cardiolipin (CL) begins in the endoplasmic reticulum. Glycerone phosphate interacts with an NADPH resulting in the release of NADP and glycerol 3-phosphate. Glycerol 3-phosphate reacts with glycerol-3-phosphate O-acyltransferase resulting in the release of 1-acyl-sn-glycerol 3-phosphate (lysophosphatidic acid or LysoPA). The resulting compound reacts with an acyl-CoA via lysophosphatidate acyltransferase, resulting in the release of a phosphatidic acid (PA or 1,2-diacyl-sn-glycerol 3-phosphate). Phosphatidic acid is transported to the mitochondrial outer membrane. Once in, it gets transported into the mitochondrial inner membrane. The phosphatidic acid reacts with cytidine triphosphate through a phosphatidate cytidyltransferase resulting in the release of a CDP-diacylglycerol (CDP-DG). The resulting compound reacts with a glycerol 3-phosphate through a CDP-diacylglycerol-glycerol-3-phosphate 3-phosphatidyltransferase resulting in the release of cytidine monophosphate and phosphatidylglycerophosphate (PGP). PGP reacts with phosphatidylglycerophosphatase GEP4 resulting in the release of phosphatidylglycerol (PG). PG reacts with a CDP-DG through a cardiolipin synthase resulting in the release of CL and cytidine monophosphate. Cardiolipin remodelling begins with the removal of an acyl chain to form 1-monolysocardiolipin (1-MLCL) via the lipase Cld1p. This is followed by the enzyme Taz1p transferring an acyl chain from a phospholipid (e.g. phosphatidylcholine) to reform cardiolipin.

## Proteins
Glycerol-3-phosphate O-acyltransferase 2 (GPT2, P36148); Glycerol-3-phosphate O-acyltransferase 1 (SCT1, P32784); acyl-CoA:lyso-phospholipid acyltransferase (ALE1, Q08548); Probable 1-acyl-sn-glycerol-3-phosphate acyltransferase (SLC1, P33333); Lipase 4 (TGL4, P36165); Lysophosphatidic acid:oleoyl-CoA acyltransferase 1 (LOA1, Q06508); Lipase 5 (TGL5, Q12043); CDP-diacylglycerol--glycerol-3-phosphate 3-phosphatidyltransferase (PGS1, P25578); Phosphatidate cytidylyltransferase, mitochondrial (TAM41, P53230); Phosphatidylglycerophosphatase GEP4, mitochondrial (GEP4, P38812); Protein UPS1, mitochondrial (UPS1, Q05776); Mitochondrial distribution and morphology protein 34 (MDM34, P53083); Phosphatidate cytidylyltransferase (CDS1, P38221); Mitochondrial distribution and morphology protein 35 (MDM35, O60200); Maintenance of mitochondrial morphology protein 1 (MMM1, P41800); Mitochondrial distribution and morphology protein 10 (MDM10, P18409); Mitochondrial distribution and morphology protein 12 (MDM12, Q92328); Cardiolipin synthase (CMP-forming) (CRD1, Q07560); lipase Cldp1 (CENPK1137D_3078, N1P9W4); transacylase Taz1p (CENPK1137D_1833, N1NWI7)

## Metabolites
(2E)-Hexadecenoyl-CoA; 1-MLCL(0:0/16:0/16:0/16:0); 1-palmitoylglycerol 3-phosphate; 2-MLCL(16:0/16:0/16:0/0:0); CDP-DG(14:1(9Z)/16:0); CDP-DG(18:1(11Z)/24:1(11Z)); CL(14:1(9Z)/16:0/18:1(11Z)/24:1(11Z)); Coenzyme A; Cytidine monophosphate; Cytidine triphosphate; Glycerol 3-phosphate; Glycerone phosphate; Hydrogen Ion; NADP; NADPH; PA(14:1(9Z)/16:0); PG(14:1(9Z)/16:0); PGP(14:1(9Z)/16:0); Palmityl-CoA; Phosphate; Pyrophosphate; Water

## Reactions and transport
1. Hydrogen Ion + Glycerone phosphate + NADPH => NADP + Glycerol 3-phosphate
2. (2E)-Hexadecenoyl-CoA + Glycerol 3-phosphate => Coenzyme A + 1-palmitoylglycerol 3-phosphate; catalysed by Glycerol-3-phosphate O-acyltransferase (GPT2, SCT1)
3. Palmityl-CoA + 1-palmitoylglycerol 3-phosphate => Coenzyme A + PA(14:1(9Z)/16:0); catalysed by oleoyl-CoA: lysophosphatidate acyltransferase (LOA1, ALE1, TGL4, SLC1, TGL5)
4. Transport: PA(14:1(9Z)/16:0) [Mitochondrial Outer Membrane] => PA(14:1(9Z)/16:0) [Inner Membrane]; transporter: Ups1/Mdm35p heterodimer (UPS1, MDM35)
5. Transport: PA(14:1(9Z)/16:0) [Endoplasmic Reticulum] => PA(14:1(9Z)/16:0) [Mitochondrial Outer Membrane]; transporter: ERMES COMPLEX (MMM1, MDM12, MDM10, MDM34)
6. Cytidine triphosphate + Hydrogen Ion + PA(14:1(9Z)/16:0) => Pyrophosphate + CDP-DG(14:1(9Z)/16:0); catalysed by Phosphatidate cytidylyltransferase (CDS1, TAM41); EC 2.7.7.41
7. CDP-DG(14:1(9Z)/16:0) + Glycerol 3-phosphate => Cytidine monophosphate + PGP(14:1(9Z)/16:0) + Hydrogen Ion; catalysed by CDP-diacylglycerol--glycerol-3-phosphate 3-phosphatidyltransferase (PGS1); EC 2.7.8.5
8. Water + PGP(14:1(9Z)/16:0) => PG(14:1(9Z)/16:0) + Phosphate; catalysed by Phosphatidylglycerophosphatase GEP4, mitochondrial (GEP4); EC 3.1.3.27
9. PG(14:1(9Z)/16:0) + CDP-DG(18:1(11Z)/24:1(11Z)) => Cytidine monophosphate + CL(14:1(9Z)/16:0/18:1(11Z)/24:1(11Z)) + Hydrogen Ion; catalysed by Cardiolipin synthase (CMP-forming) (CRD1); EC 2.7.8.41
10. CL(14:1(9Z)/16:0/18:1(11Z)/24:1(11Z)) => CL(14:1(9Z)/16:0/18:1(11Z)/24:1(11Z)) (the change is not specified)
11. CL(14:1(9Z)/16:0/18:1(11Z)/24:1(11Z)) => 1-MLCL(0:0/16:0/16:0/16:0); catalysed by lipase Cldp1 (CENPK1137D_3078)
12. 1-MLCL(0:0/16:0/16:0/16:0) => 2-MLCL(16:0/16:0/16:0/0:0)
13. 2-MLCL(16:0/16:0/16:0/0:0) => 2-MLCL(16:0/16:0/16:0/0:0) (the change is not specified)
14. 2-MLCL(16:0/16:0/16:0/0:0) => CL(14:1(9Z)/16:0/18:1(11Z)/24:1(11Z)); catalysed by transacylase Taz1p (CENPK1137D_1833)

## References
PMID 8196651, PMID 7961476, PMID 15210723, PMID 7476212, PMID 8789261, PMID 9169874, PMID 11544256, PMID 8196765, PMID 24374639, PMID 7608137, PMID 1332308, PMID 8972579, PMID 8203164

Pathway: Cardiolipin Biosynthesis CL(14:1(9Z)/16:0/18:1(11Z)/24:1(11Z)) (SMP0010204, PW011062)